A KEGG organism pathway
Organism: Sphingomonas sp. NIBR02145 (Prokaryotes > Bacteria > Alphaproteobacteria > Sphingomonas)
Genes are placed on KEGG's reference pathway by orthology. The organism may not use every step.
Only part of this genome's gene assignments is listed here.

Reactions
* L-Asparagine => L-Aspartate. L-Asparagine + H2O <=> L-Aspartate + Ammonia (R00485, EC 3.5.1.1). Catalysed by L-asparaginase: O3305_09700; L-asparaginase / beta-aspartyl-peptidase: O3305_07175.
* 3-Cyano-L-alanine => gamma-Glutamyl-beta-cyanoalanine. 3-Cyano-L-alanine + L-Glutamate <=> gamma-Glutamyl-beta-cyanoalanine + H2O (R03970, EC 2.3.2.2). Catalysed by gamma-glutamyltranspeptidase / glutathione hydrolase: ggt (O3305_05540), ggt (O3305_19030).
* 3-Aminopropiononitrile => gamma-Glutamyl-beta-aminopropiononitrile. 3-Aminopropiononitrile + L-Glutamate <=> gamma-Glutamyl-beta-aminopropiononitrile + H2O (R03971, EC 2.3.2.2). Catalysed by gamma-glutamyltranspeptidase / glutathione hydrolase: ggt.
* Dhurrin => (S)-4-Hydroxymandelonitrile. Dhurrin + H2O <=> (S)-4-Hydroxymandelonitrile + beta-D-Glucose (R10035, EC 3.2.1.21). Catalysed by beta-glucosidase: O3305_06195, O3305_08130, O3305_14615.
* Glycine <=> L-Serine. 5,10-Methylenetetrahydrofolate + Glycine + H2O <=> Tetrahydrofolate + L-Serine (R00945, EC 2.1.2.1). Catalysed by glycine hydroxymethyltransferase: glyA (O3305_18855).
* Prunasin => Mandelonitrile. Prunasin + H2O <=> Mandelonitrile + D-Glucose (R02558, EC 3.2.1.21). Catalysed by beta-glucosidase: O3305_06195, O3305_08130, O3305_14615.
* Amygdalin => Prunasin. Prunasin + D-Glucose <=> Amygdalin + H2O (R02985, EC 3.2.1.21). Catalysed by beta-glucosidase: O3305_06195, O3305_08130, O3305_14615.
* Lotaustralin => (2R)-2-Hydroxy-2-methylbutanenitrile. Lotaustralin + H2O <=> (2R)-2-Hydroxy-2-methylbutanenitrile + beta-D-Glucose (R10039, EC 3.2.1.21). Catalysed by beta-glucosidase: O3305_06195, O3305_08130, O3305_14615.
* Linamarin => Acetone cyanohydrin. Linamarin + H2O <=> Acetone cyanohydrin + beta-D-Glucose (R10040, EC 3.2.1.21). Catalysed by beta-glucosidase: O3305_06195, O3305_08130, O3305_14615.

This pathway is Cyanoamino acid metabolism - Sphingomonas sp. NIBR02145.
KEGG pathway spnb00460
Class: Metabolism > Metabolism of other amino acids
